Naphthalene degradation in Staphylococcus aureus M0237
Subsystem of AGORA2 Staphylococcus aureus M0237, a genome-scale metabolic model of Staphylococcus aureus M0237, version 2.01. It holds 3 reactions and 1 gene.

1. salicylate,NADH:oxygen oxidoreductase, EC 1.14.13.1
   4-Hydroxymethylsalicylate + 2 H+ + NADH + O2 → 4-Hydroxymethylcatechol + CO2 + H2O + NAD+  (cytosol)
   Genes: SY5_RS15665
   MetaNetX MNXR74932

2. salicylate,NADH:oxygen oxidoreductase, EC 1.14.13.1
   2 H+ + m-Cresotic acid + NADH + O2 → 4-Methylcatechol + CO2 + H2O + NAD+  (cytosol)
   Genes: SY5_RS15665
   MetaNetX MNXR60327

3. salicylate,NADH:oxygen oxidoreductase, EC 1.14.13.1
   3-Methylsalicylate + 2 H+ + NADH + O2 → 3-Methylcatechol + CO2 + H2O + NAD+  (cytosol)
   Genes: SY5_RS15665
   MetaNetX MNXR60320